Organism: Homo sapiens
Category: Metabolic

Summary:
A triglyceride (TG, triacylglycerol, TAG, or triacylglyceride) is an ester derived from glycerol and three fatty acids. Triglycerides are the main constituents of body fat in humans and other animals, as well as vegetable fat. They are also present in the blood to enable the bidirectional transference of adipose fat and blood glucose from the liver, and are a major component of human skin oils. (Wikipedia) De novo biosynthesis of triglycerides is also known as the phosphatidic acid pathway, and it is mainly associated with the liver and adipose tissue. All membrane-localized enzymes are coloured dark green in the image. First, dihydroxyacetone phosphate (or glycerone phosphate) from glycolysis is used by the cytosolic enzyme glycerol-3-phosphate dehydrogenase [NAD(+)] to synthesize sn-glycerol 3-phosphate. Second, the mitochondrial outer membrane enzyme glycerol-3-phosphate acyltransferase esterifies an acyl-group to the sn-1 position of sn-glycerol 3-phosphate to form 1-acyl-sn-glycerol 3-phosphate (lysophosphatidic acid or LPA). The next three steps are localized to the endoplasmic reticulum membrane. The enzyme 1-acyl-sn-glycerol-3-phosphate acyltransferase converts LPA into phosphatidic acid (1,2-diacyl-sn-glycerol 3-phosphate) by esterifying an acyl-group to the sn-2 position of the glycerol backbone. Next, magnesium-dependent phosphatidate phosphatase catalyzes the conversion of phosphatidic acid into diacylglycerol. Last, the enzyme diacylglycerol O-acyltransferase synthesizes triacylglycerol from diacylglycerol and a fatty acyl-CoA.

Reactions and transport:
1. NADH + Dihydroxyacetone phosphate + Hydrogen Ion => NAD + Glycerol 3-phosphate; catalyst: Glycerol-3-phosphate dehydrogenase [NAD(+)], cytoplasmic (GPD1)
2. Docosanoyl-CoA + Glycerol 3-phosphate => Coenzyme A + LPA(22:0/0:0); catalyst: Glycerol-3-phosphate acyltransferase 1, mitochondrial (GPAM)
3. Stearoyl-CoA + LPA(22:0/0:0) => Coenzyme A + PA(22:0/18:0); catalyst: 1-acyl-sn-glycerol-3-phosphate acyltransferase alpha (AGPAT1)
4. Water + PA(22:0/18:0) => DG(22:0/18:0/0:0) + Phosphate; catalyst: Phosphatidate phosphatase LPIN1 (LPIN1)
5. Myristoleoyl-CoA + DG(22:0/18:0/0:0) => Coenzyme A + TG(22:0/18:0/14:1(9Z)); catalyst: Diacylglycerol O-acyltransferase 1 (DGAT1)

Linked pathways:
Glycolysis via Dihydroxyacetone phosphate

Proteins:
Glycerol-3-phosphate acyltransferase 1, mitochondrial (GPAM, Q9HCL2); Glycerol-3-phosphate dehydrogenase [NAD(+)], cytoplasmic (GPD1, P21695); 1-acyl-sn-glycerol-3-phosphate acyltransferase alpha (AGPAT1, Q99943); Diacylglycerol O-acyltransferase 1 (DGAT1, O75907); Phosphatidate phosphatase LPIN1 (LPIN1, Q14693)

Metabolites:
Coenzyme A; DG(22:0/18:0/0:0); Dihydroxyacetone phosphate; Docosanoyl-CoA; Glycerol 3-phosphate; Hydrogen Ion; LPA(22:0/0:0); Myristoleoyl-CoA; NAD; NADH; PA(22:0/18:0); Phosphate; Stearoyl-CoA; TG(22:0/18:0/14:1(9Z)); Water

References:
PMID 18238778, PMID 21873652, PMID 16214399, PMID 8944226, PMID 24549054, PMID 7772607, PMID 14702039, PMID 17974005

Pathway: De Novo Triacylglycerol Biosynthesis TG(22:0/18:0/14:1(9Z)) (SMP0019546, PW020421)